One subsystem of GintestinalisAssemblageEP15 (maureencarey/paradigm), a genome-scale metabolic model of an organism or community that the file does not name: 12 reactions and 2 genes.
The model file names no subsystems; reactions are grouped by the subsystem or pathway that their identifiers have in BiGG, VMH, KEGG or MetaCyc, so a group may be only a fragment of its pathway.

reaction | equation | compartment | EC | gene rule | PMID
Fatty acid  CoA ligase  octadecynoate | ATP + CoA + Octadecadienoate n C182 -> AMP + Octadecynoyl CoA n C182CoA + Diphosphate | cytoplasm | - | GLP15_2964-t26_1-p1 | -
3-oxoacyl-[acyl-carrier-protein] synthase (n-C12:0) | Decanoyl-ACP (n-C10:0ACP) + Malonyl-[acyl-carrier protein] -> 3-Oxododecanoyl-[acyl-carrier protein] + Acyl carrier protein + CO2 | cytoplasm | 2.3.1.86 | GLP15_536-t26_1-p1 | -
3-oxoacyl-[acyl-carrier-protein] synthase (n-C16:0) | Malonyl-[acyl-carrier protein] + Myristoyl-ACP (n-C14:0ACP) -> 3-Oxohexadecanoyl-[acyl-carrier protein] + Acyl carrier protein + CO2 | cytoplasm | 2.3.1.86 | GLP15_536-t26_1-p1 | -
3-oxoacyl-[acyl-carrier-protein] synthase (n-C10:0) | Malonyl-[acyl-carrier protein] + Octanoyl-ACP (n-C8:0ACP) -> 3-Oxodecanoyl-[acyl-carrier protein] + Acyl carrier protein + CO2 | cytoplasm | 2.3.1.86 | GLP15_536-t26_1-p1 | -
3-oxoacyl-[acyl-carrier-protein] synthase (n-C18:0) | Malonyl-[acyl-carrier protein] + Palmitoyl-ACP (n-C16:0ACP) -> 3-Oxooctadecanoyl-[acyl-carrier protein] + Acyl carrier protein + CO2 | cytoplasm | 2.3.1.41 | GLP15_536-t26_1-p1 | -
3-oxoacyl-[acyl-carrier-protein] synthase (n-C6:0) | Butyryl-ACP (n-C4:0ACP) + Malonyl-[acyl-carrier protein] -> 3-Oxohexanoyl-[acyl-carrier protein] + Acyl carrier protein + CO2 | cytoplasm | 2.3.1.86 | GLP15_536-t26_1-p1 | -
3-oxoacyl-[acyl-carrier-protein] synthase (n-C8:0) | Hexanoyl-ACP (n-C6:0ACP) + Malonyl-[acyl-carrier protein] -> 3-Oxooctanoyl-[acyl-carrier protein] + Acyl carrier protein + CO2 | cytoplasm | 2.3.1.86 | GLP15_536-t26_1-p1 | -
3-oxoacyl-[acyl-carrier-protein] reductase ((11Z)-n-C18:1) | 3-oxo-cis-vacc-11-enoyl-[acyl-carrier protein] + NADPH -> (R)-3-hydroxy-cis-vacc-11-enoyl-[acyl-carrier protein] + NADP+ | cytoplasm | 1.1.1.100 | GLP15_536-t26_1-p1 | -
3-oxoacyl-[acyl-carrier-protein] synthase (n-C14:0) | Dodecanoyl-ACP (n-C12:0ACP) + Malonyl-[acyl-carrier protein] -> 3-Oxotetradecanoyl-[acyl-carrier protein] + Acyl carrier protein + CO2 | cytoplasm | 2.3.1.86 | GLP15_536-t26_1-p1 | -
Beta-ketoacyl-ACP synthase | Acetyl-ACP + Malonyl-[acyl-carrier protein] -> Acyl carrier protein + Acetoacetyl-ACP + CO2 | cytoplasm | 2.3.1.85, 2.3.1.86, 2.3.1.180, 2.3.1.41, 2.3.1.179, 2.3.1.- | GLP15_536-t26_1-p1 | -
3-oxoacyl-[acyl-carrier-protein] reductase (n-C4:0) | Acetoacetyl-ACP + H+ + NADPH -> (R)-3-Hydroxybutanoyl-[acyl-carrier protein] + NADP+ | cytoplasm | 1.1.1.100, 2.3.1.-, 2.3.1.85, 2.3.1.86 | GLP15_536-t26_1-p1 | -
3-hydroxyacyl-[acyl-carrier-protein] dehydratase (n-C4:0) | (R)-3-Hydroxybutanoyl-[acyl-carrier protein] -> But-2-enoyl-[acyl-carrier protein] + H2O | cytoplasm | - | - | -

Genes: GLP15_2964-t26_1-p1, GLP15_536-t26_1-p1

Subsystem: Fatty acid biosynthesis